# Mannose type O-glycan biosynthesis - Amycolatopsis sp. CA-230715
KEGG pathway amyz00515
Organism: Amycolatopsis sp. CA-230715 (Prokaryotes > Bacteria > Actinomycetota > Amycolatopsis)
Genes are placed on KEGG's reference pathway by orthology. The organism may not use every step.
Only part of this genome's gene assignments is listed here.
Class: Metabolism > Glycan biosynthesis and metabolism

Biosynthesis of mammalian O-mannosyl glycans is initiated by the transfer of mannose from mannose-P-Dol to serine or threonine residue, followed by extensions with N-acetylglucosamine (GlcNAc) and galactose (Gal) to generate core M1, M2 and M3 glycans. Core M1 and M2 glycans can then be further attached by fucose residues, sialic acid terminals and sulfatded glucuroinc acid terminals. Core M3 glycan is involved in the synthesis of alpha-dystroglycan, a heavily glycosylated protein found in muscle and brain tissues. Core M3 glycan contains a tandem repeat of ribitol 5-phosphate (Rbo5P) and -alpha3-GlcA-beta3-Xyl- repeating structures. Defects of genes encoding core glycans and modified core M3 glycans are associated with various congenital diseases, such as muscular dystrophies caused by reduced O-mannosylation of alpha-dystroglycan in skeletal muscles.

Reactions
Dolichyl phosphate D-mannose + [Protein]-L-serine => (Man)1 (Ser/Thr)1. Dolichyl phosphate D-mannose + [Protein]-L-serine <=> Dolichyl phosphate + G13027 (R07620, EC 2.4.1.109). Catalysed by dolichyl-phosphate-mannose-protein mannosyltransferase: pmt_1 (HUW46_05367), pmt_2 (HUW46_06618).
